B. Blattela germanica iCG238 (domvie/RobustQ): Purine and Pyrimidine Biosynthesis
Organism: an organism or community that the file does not name
19 reactions and 15 genes.

1. CTP synthase (glutamine), EC 6.3.4.2
   ATP C10H12N5O13P3 + gln-L + H2O + UTP C9H11N2O15P3 => ADP C10H12N5O10P2 + CTP C9H12N3O14P3 + glu-L + 2 H+ + Phosphate  (cytosol)
   Genes: BLBBGE_219

2. dihydroorotic acid (menaquinone-8), EC 1.3.3.1
   (S)-Dihydroorotate + Menaquinone 8 => Menaquinol 8 + Orotate C5H3N2O4  (cytosol)
   Genes: BLBBGE_513

3. orotate phosphoribosyltransferase, EC 2.4.2.10
   Orotate C5H3N2O4 + 5-Phospho-alpha-D-ribose 1-diphosphate => Orotidine 5'-phosphate + Diphosphate  (cytosol)
   Genes: BLBBGE_512

4. orotidine-5'-phosphate decarboxylase, EC 4.1.1.23
   H+ + Orotidine 5'-phosphate => CO2 + UMP C9H11N2O9P  (cytosol)
   Genes: BLBBGE_512

5. glutamine phosphoribosyldiphosphate amidotransferase, EC 2.4.2.14
   gln-L + H2O + 5-Phospho-alpha-D-ribose 1-diphosphate => glu-L + Diphosphate + 5-Phospho-beta-D-ribosylamine  (cytosol)
   Genes: BLBBGE_483

6. phosphoribosylglycinamide synthase, EC 6.3.4.13
   ATP C10H12N5O13P3 + Glycine + 5-Phospho-beta-D-ribosylamine => ADP C10H12N5O10P2 + N1-(5-Phospho-D-ribosyl)glycinamide + H+ + Phosphate  (cytosol)
   Genes: BLBBGE_479

7. phosphoribosylglycinamide formyltransferase, EC 2.1.2.2
   10-Formyltetrahydrofolate + N1-(5-Phospho-D-ribosyl)glycinamide => N2-Formyl-N1-(5-phospho-D-ribosyl)glycinamide + H+ + 5,6,7,8-Tetrahydrofolate  (cytosol)
   Genes: BLBBGE_481

8. phosphoribosylformylglycinamidine synthase, EC 6.3.5.3
   ATP C10H12N5O13P3 + N2-Formyl-N1-(5-phospho-D-ribosyl)glycinamide + gln-L + H2O => ADP C10H12N5O10P2 + 2-(Formamido)-N1-(5-phospho-D-ribosyl)acetamidine + glu-L + H+ + Phosphate  (cytosol)
   Genes: BLBBGE_486

9. phosphoribosylaminoimidazole synthase, EC 6.3.3.1
   ATP C10H12N5O13P3 + 2-(Formamido)-N1-(5-phospho-D-ribosyl)acetamidine => ADP C10H12N5O10P2 + 5-amino-1-(5-phospho-D-ribosyl)imidazole + 2 H+ + Phosphate  (cytosol)
   Genes: BLBBGE_482

10. phosphoribosylaminoimidazole carboxylase, EC 6.3.4.18
   5-amino-1-(5-phospho-D-ribosyl)imidazole + ATP C10H12N5O13P3 + Bicarbonate => 5-phosphoribosyl-5-carboxyaminoimidazole + ADP C10H12N5O10P2 + H+ + Phosphate  (cytosol)

11. phosphoribosylaminoimidazole carboxylase (mutase rxn), EC 5.4.99.18
   5-phosphoribosyl-5-carboxyaminoimidazole => 5-amino-1-(5-phospho-D-ribosyl)imidazole-4-carboxylate  (cytosol)
   Genes: BLBBGE_485

12. phosphoribosylaminoimidazolesuccinocarboxamide synthase, EC 6.3.2.6
   5-amino-1-(5-phospho-D-ribosyl)imidazole-4-carboxylate + asp-L + ATP C10H12N5O13P3 => (S)-2-[5-Amino-1-(5-phospho-D-ribosyl)imidazole-4-carboxamido]succinate + ADP C10H12N5O10P2 + H+ + Phosphate  (cytosol)
   Genes: BLBBGE_484

13. adenylosuccinate lyase, EC 4.3.2.2
   (S)-2-[5-Amino-1-(5-phospho-D-ribosyl)imidazole-4-carboxamido]succinate => 5-Amino-1-(5-Phospho-D-ribosyl)imidazole-4-carboxamide + Fumarate  (cytosol)
   Genes: BLBBGE_487

14. phosphoribosylaminoimidazolecarboxamide formyltransferase, EC 2.1.2.3
   10-Formyltetrahydrofolate + 5-Amino-1-(5-Phospho-D-ribosyl)imidazole-4-carboxamide => 5-Formamido-1-(5-phospho-D-ribosyl)imidazole-4-carboxamide + 5,6,7,8-Tetrahydrofolate  (cytosol)
   Genes: BLBBGE_480

15. IMP cyclohydrolase, EC 3.5.4.10
   5-Formamido-1-(5-phospho-D-ribosyl)imidazole-4-carboxamide => H2O + IMP C10H11N4O8P  (cytosol)
   Genes: BLBBGE_480

16. adenylosuccinate synthase, EC 6.3.4.4
   asp-L + GTP C10H12N5O14P3 + IMP C10H11N4O8P => N6-(1,2-Dicarboxyethyl)-AMP + GDP C10H12N5O11P2 + 2 H+ + Phosphate  (cytosol)
   Genes: BLBBGE_488

17. adenylsuccinate lyase, EC 4.3.2.2
   N6-(1,2-Dicarboxyethyl)-AMP => AMP C10H12N5O7P + Fumarate  (cytosol)
   Genes: BLBBGE_487

18. IMP dehydrogenase, EC 1.1.1.205
   H2O + IMP C10H11N4O8P + NAD+ => H+ + NADH + Xanthosine 5'-phosphate  (cytosol)
   Genes: BLBBGE_160

19. GMP synthase, EC 6.3.5.2
   ATP C10H12N5O13P3 + gln-L + H2O + Xanthosine 5'-phosphate => AMP C10H12N5O7P + glu-L + GMP C10H12N5O8P + 2 H+ + Diphosphate  (cytosol)
   Genes: BLBBGE_478

Genes: BLBBGE_487, BLBBGE_488, BLBBGE_480, BLBBGE_485, BLBBGE_219, BLBBGE_513, BLBBGE_481, BLBBGE_483, BLBBGE_478, BLBBGE_160, BLBBGE_512, BLBBGE_479, BLBBGE_482, BLBBGE_484, BLBBGE_486